1218108.3 (emmamglass/ProbioticsAndWomensHealth): Reactions with no subsystem
Organism: Empedobacter brevis NBRC 14943 = ATCC 43319
102 reactions and 130 genes.
Identifiers like efal:FH779_07410 are KEGG genes, often of other species, which seem to stand in for this genome's matching genes.

1. Methanol Hydrogen Peroxide Oxidoreductase, EC 1.11.1.21, 1.11.1.6, 1.11.1.7
   H2O2 + Methanol → Formaldehyde + 2 H2O  (cytosol)
   Genes: efal:FH779_07410 or ebv:F0358_00250 or ebv:F0358_12405

2. R05617_c
   14 Farnesylfarnesylgeraniol + 37 1-4-Dihydroxy-2-naphthoate ⇌ 47 2dmmq7 + 27 CO2 + 14 PPi + 135 H+  (cytosol)
   Genes: ebv:F0358_09930

3. Hydrogen Sulfide Nadp Oxidoreductase
   H2S + 3 H2O + NADP ⇌ Sulfite + NADPH + 5 H+  (cytosol)
   Genes: ebv:F0358_06345 or mtun:MTUNDRAET4_0241.2 or ppw:PputW619_4318 or ppb:PPUBIRD1_0911

4. O3-Acetyl-L-serine acetate-lyase (adding hydrogen sulfide), EC 2.5.1.47, 2.5.1.49
   H2S2O3 + O-Acetyl-L-serine + trdrd ⇌ Acetate + H+ + Sulfite + L-Cysteine + trdox  (cytosol)
   Genes: ebv:F0358_04700 or pfla:Pflav_073950 or bph:Bphy_7479 or ebv:F0358_05410

5. Protein biosynthesis
   0.5 L-Alanine + 0.25 L-Arginine + 0.5 L-Asparagine + 0.5 L-Aspartate + 0.05 L-Cysteine + 0.25 L-Glutamine + 0.5 L-Glutamate + 0.5 Glycine + 0.05 L-Histidine + 0.5 L-Isoleucine + 0.5 L-Leucine + 0.5 L-Lysine + 0.25 L-Methionine + 0.5 L-Phenylalanine + 0.25 L-Proline + 0.5 L-Serine + 0.5 L-Threonine + 0.05 L-Tryptophan + 0.25 L-Tyrosine + 0.5 L-Valine + H2O + 20 ATP → Protein biosynthesis + 20 ADP + 20 Phosphate  (cytosol)

6. Biomass Reaction
   0.4 Protein biosynthesis + 0.15 RNA transcription + 0.05 DNA replication + 0.05 Lipid + 0.2 Cell Wall polymer + 0.2 Cofactor Pool + 20 H2O + 20 ATP → Biomass + 20 ADP + 20 Phosphate  (cytosol)

7. N-Acetylmuramoyl-Ala amidohydrolase, EC 3.5.1.28
   N-Acetylmuramoyl-Ala + H2O ⇌ N-Acetyl-D-muramoate + L-Alanine  (cytosol)
   Genes: tpz:Tph_c18470 or ssr:SALIVB_1124 or asm:MOUSESFB_0218 or roc:HF520_02550 or afla:FHG64_01435 or ebv:F0358_08530 or lys:LBYS11_15145 or ebv:F0358_09340 or non:NOS3756_29020 or ebv:F0358_09350 or cth:Cthe_0605 or pcr:Pcryo_0212

8. UDP-glucose:ditrans,octacis-undecaprenyl-phosphate glucose phosphotransferase, EC 2.7.8.31
   (2Z,6Z,10Z,14Z,18Z,22Z,26Z,30Z,34E,38E)-3,7,11,15,19,23,27,31,35,39,43-undecamethyltetratetraconta-2,6,10,14,18,22,26,30,34,38,42-undecaen-1-yl phosphate + UDP-glucose ⇌ alpha-D-Glucopyranosyl-diphospho-ditrans,octacis-undecaprenol + UMP  (cytosol)
   Genes: btho:Btheta7330_02882 or psin:CAK95_10775

9. 2-Propyn-1-al:NAD+ oxidoreductase, EC 1.2.1.3
   2-Propyn-1-al + H2O + NAD ⇌ Propynoate + NADH + 2 H+  (cytosol)
   Genes: elb:VO54_01072 or sld:T261_0279 or ebv:F0358_13815 or ebv:F0358_11790 or chk:D4L85_31480

10. Pled, EC 2.7.7.65
   2 GTP ⇌ cdiGMP + 2 PPi + 2 H+  (cytosol)
   Genes: mpy:Mpsy_3013 or tjr:TherJR_1765 or acp:A2cp1_1566 or acaa:ACAN_0617 or sat:SYN_00875 or ahs:AHALO_0126 or caby:Cabys_1654 or ade:Adeh_3473 or alp:LPB137_03155 or sua:Saut_1873

11. Phosphodiesterase (Misleading), EC 3.1.4.52
   H2O + cdiGMP ⇌ 5'-Phosphoguanylyl(3'->5')guanosine + H+  (cytosol)
   Genes: van:VAA_03252

12. Purine-Nucleoside:Phosphate Ribosyltransferase, EC 2.4.2.1
   Purine + Ribose 1-phosphate → Nebularine + Phosphate  (cytosol)
   Genes: ebv:F0358_11390

13. rxn03282, EC 1.1.1.1
   5beta-Cholestane-3alpha,7alpha,26-triol + NAD ⇌ NADH + H+ + 3alpha,7alpha-Dihydroxy-5beta-cholestan-26-al  (cytosol)
   Genes: bxe:Bxe_C1266 or efd:EFD32_0104

14. 3alpha,7alpha-Dihydroxy-5beta-cholestan-26-al:NAD+ oxidoreductase, EC 1.2.1.3
   3alpha,7alpha-Dihydroxy-5beta-cholestan-26-al + H2O + NAD ⇌ 3alpha,7alpha-Dihydroxy-5beta-cholestanate + NADH + 2 H+  (cytosol)
   Genes: elb:VO54_01072 or sld:T261_0279 or ebv:F0358_13815 or ebv:F0358_11790 or chk:D4L85_31480

15. NADH:(quinone-acceptor) oxidoreductase, EC 1.6.5.2
   Vitamin K + NADH + H+ ⇌ Reduced Vitamin K + NAD  (cytosol)
   Genes: dat:HRM2_16600 or ebv:F0358_09570 or bcz:BCE33L3128 or cvi:CV_0290 or ebv:F0358_01135 or sfk:KY5_6107 or vow:A9237_25625

16. Alpha-Amylase, Amy3, Putative / 1,4-Alpha-D-Glucan Glucanohydrolase, Putative, EC 3.2.1.1
   Starch ⇌ Dextrin  (cytosol)
   Genes: grl:LPB144_01635 or ebv:F0358_02675 or afl:Aflv_2188

17. ATP:adenylylsulfate 3'-phosphotransferase, EC 2.7.1.25
   ATP + Adenylylselenate ⇌ 3'-Phosphoadenylylselenate + ADP + H+  (cytosol)
   Genes: dex:HWD60_19045 or noa:BKM31_10935 or age:AA314_06455 or ops:A8A54_00705 or tmo:TMO_0687 or aar:Acear_1950

18. Cytochrome C Oxidase, EC 1.7.2.1, 1.9.3.1
   O2 + 4 H+ + 4 Cytochrome c2+ ⇌ 2 H2O + 4 Cytochrome c3+  (cytosol)
   Genes: adi:B5T_01138 or hhy:Halhy_4875 or lao:AOX59_01315 or nph:NP_2456A or mict:FIU95_00210

19. ATP:N-acetyl-D-glucosamine 1-phosphotransferase, EC 2.7.1.162
   ATP + N-Acetyl-beta-D-glucosamine ⇌ 2-acetamido-2-deoxy-1-O-phosphonato-alpha-D-glucopyranose + ADP + H+  (cytosol)
   Genes: lacs:H4075_01895 or ebv:F0358_09415 or metg:HT051_00430

20. ATP:N-acetyl-D-hexosamine 1-phosphotransferase, EC 2.7.1.162
   N-Acetyl-D-hexosamine + ATP ⇌ 2-acetamido-2-deoxy-1-O-phosphonato-alpha-D-glucopyranose + ADP + H+  (cytosol)
   Genes: bbru:Bbr_1586

21. Atp:L-Selenomethione S-Adenosyltransferase, EC 2.5.1.6
   Selenomethionine + H2O + ATP ⇌ Se-Adenosylselenomethionine + Phosphate + PPi + H+  (cytosol)
   Genes: ebv:F0358_11575

22. GDP-mannose:GlcA-beta-(1->2)-D-Man-alpha-(1->3)-D-Glc-beta-(1->4)-D-Glc-alpha-1-diphospho-ditrans,octacis-undecaprenol 4-beta-mannosyltransferase, EC 2.4.1.251
   D-GlcA-beta-(1->2)-D-Man-alpha-(1->3)-D-Glc-beta-(1->4)-D-Glc-alpha-1-diphospho-ditrans,octacis-undecaprenol + GDP-mannose ⇌ D-Man-beta-(1,4)- GlcA-beta-(1,2)-D-Man-alpha-(1,3)-D-Glc-beta-(1,4)-Glc-alpha-1-diphosphoundecaprenol + GDP  (cytosol)
   Genes: psn:Pedsa_1026

23. Monocarboxylic acid amide amidohydrolase, EC 3.5.1.4
   Monocarboxylic acid amide + H2O ⇌ NH3 + Carboxylic acid  (cytosol)
   Genes: fbt:D770_25305 or lagg:B0E33_10030

24. Protein N6 Octanoyl Lysine Sulfur Sulfurtransferase
   Protein N6-(octanoyl)lysine + S-Adenosyl-L-methionine + 2 S ⇌ Protein N6-(lipoyl)lysine + L-Methionine + H+ + 5'-Deoxyadenosine  (cytosol)
   Genes: ebv:F0358_08150

25. CTP:tRNA cytidylyltransferase, EC 2.7.7.72
   tRNA with a 3' cytidine + CTP ⇌ tRNA with a 3' CC + PPi + H+  (cytosol)
   Genes: gfo:GFO_2283 or dsd:GD606_05035

26. ATP:tRNA adenylyltransferase, EC 2.7.7.72
   tRNA with a 3' CC + ATP ⇌ tRNA with a 3' CCA end + PPi + H+  (cytosol)
   Genes: gfo:GFO_2283 or dsd:GD606_05035

27. Dihydrolipoamide Dehydrogenase, EC 1.8.1.4
   Dihydrolipoamide + NAD ⇌ NADH + H+ + Lipoamide  (cytosol)
   Genes: ebv:F0358_11940

28. 3-Methyl-2-Oxobutanoate:Lipoamide Oxidoreductase(Decarboxylating And Acceptor-2-Methylpropanoylating), EC 1.2.4.4
   Lipoamide + H+ + 3-Methyl-2-oxobutanoate → S-(2-Methylpropionyl)-dihydrolipoamide + CO2  (cytosol)
   Genes: ock:EXM22_01115 or sfc:Spiaf_2502 or rar:RIA_1891 or sta:STHERM_c19760 or ebv:F0358_13590

29. 2-oxoisovalerate dehydrogenase, putative / 3-methyl-2-oxobutanoate dehydrogenase, putative / branched-chain alpha-keto acid dehydrogenase E1 alpha subunit, putative, EC 1.2.4.4
   2-Oxo-3-methylvalerate + H+ + Lipoamide ⇌ S-(2-Methylbutanoyl)-dihydrolipoamide + CO2  (cytosol)
   Genes: ock:EXM22_01115 or sfc:Spiaf_2502 or rar:RIA_1891 or sta:STHERM_c19760 or ebv:F0358_13590

30. PYRUVATEDECARB-RXN, EC 1.2.4.1
   Pyruvate + H+ + Lipoamide → CO2 + S-Acetyldihydrolipoamide  (cytosol)
   Genes: ebv:F0358_01690 or ebv:F0358_05790

31. Histidinol dehydrogenase, EC 1.1.1.23
   H2O + 2 NAD + L-Histidinol ⇌ 2 NADH + 3 H+ + L-Histidine  (cytosol)
   Genes: ebv:F0358_06405

32. Reduced-Riboflavin:Nad+ Oxidoreductase, EC 1.5.1.30, 1.5.1.41
   NADH + 2 H+ + Riboflavin ⇌ Reduced riboflavin + NAD  (cytosol)
   Genes: ljf:FI9785_1676 or lje:BUE77_07800

33. Fadh2:Nad+ Oxidoreductase, EC 1.5.1.37
   FAD + NADH + H+ ⇌ FADH2 + NAD  (cytosol)
   Genes: ljf:FI9785_1676 or lje:BUE77_07800

34. 3'(2'),5'-BISPHOSPHATE-NUCLEOTIDASE-RXN, EC 3.1.3.7
   H2O + Adenosine 3-5-bisphosphate → Phosphate + AMP  (cytosol)
   Genes: dat:HRM2_10850 or ebv:F0358_12010 or kst:KSMBR1_2007

35. GDP-mannose:D-Glc-beta-(1->4)-Glc-alpha-1-diphospho-ditrans,octacis-undecaprenol 3-alpha-mannosyltransferase, EC 2.4.1.252
   D-Glc-beta-(1->4)-Glc-alpha-1-diphospho-ditrans,octacis-undecaprenol + GDP-mannose ⇌ D-Man-alpha-(1->3)-D-Glc-beta-(1->4)-D-Glc-alpha-1-diphospho-ditrans,octacis-undecaprenol + GDP  (cytosol)
   Genes: labr:CHH27_23470

36. Aconitate Hydratase, Glyoxysome, EC 4.2.1.3
   Citrate ⇌ Isocitrate  (cytosol)
   Genes: ebv:F0358_03580 or hyf:DTO96_101282 or ebv:F0358_03575

37. Udp Glucose Nad 6 Oxidoreductase
   H2O + NAD + UDP-glucose → NADH + 4 H+ + UDPglucuronate  (cytosol)
   Genes: ebv:F0358_02395

38. Alpha-D-Glucuronate:N-Acetyl-Beta-D-Galactosaminyl-(1->4)-Beta-D-Glucuronosyl-Proteoglycan 3-Beta-Glucuronosyltransferase, EC 2.4.1.226
   N-Acetyl-beta-D-galactosaminyl-(1->4)-beta-D- glucuronosylproteoglycan + UDPglucuronate ⇌ beta-D-Glucuronosyl-(1->3)-N-acetyl-beta-D-galactosaminyl-(1->4)- beta-D-glucuronosylproteoglycan + UDP  (cytosol)
   Genes: pmu:PM0775

39. Nicotinate Nucleotide Pyrophosphate Phosphoribosyltransferase Carboxylating
   H+ + 5 PRPP + 3 Quinolinate → 13 CO + 6 PPi + 3 Nicotinate ribonucleotide  (cytosol)
   Genes: ebv:F0358_03215

40. (S)-2-Acetolactate pyruvate-lyase (carboxylating), EC 2.2.1.6
   2-Hydroxyethyl-ThPP + Pyruvate ⇌ (2S)-2-hydroxy-2-methyl-3-oxobutanoate + TPP  (cytosol)
   Genes: rub:GBA63_11955 or ebv:F0358_05090 or metb:AW729_07185

41. (S)-2-Aceto-2-hydroxybutanoate pyruvate-lyase (carboxylating), EC 2.2.1.6
   2-Oxobutyrate + 2-Hydroxyethyl-ThPP ⇌ 2-Aceto-2-hydroxybutanoate + TPP  (cytosol)
   Genes: rub:GBA63_11955 or ebv:F0358_05090 or metb:AW729_07185

42. 2-Acetolactate pyruvate-lyase (carboxylating), EC 2.2.1.6
   Pyruvate + 2-Hydroxyethyl-ThPP ⇌ TPP + ALCTT  (cytosol)
   Genes: rub:GBA63_11955 or ebv:F0358_05090 or metb:AW729_07185

43. Malate Oxidase, EC 1.1.3.3
   O2 + L-Malate → H2O2 + Oxaloacetate  (cytosol)
   Genes: ebv:F0358_07570

44. Udp-N-Acetyl-D-Galactosamine:D-Glucuronyl-N-Acetyl-1,3-Beta-D-Galactosaminylproteoglycan Beta-1,4-N-Acetylgalactosaminyltransferase, EC 2.4.1.175
   D-Glucuronyl-N-acetyl-1,3-beta-D-galactosaminylproteoglycan + UDP-N-acetyl-D-galactosamine ⇌ N-Acetyl-beta-D-galactosaminyl-1,4-beta-D-glucuronyl-N-acetyl-1,3- beta-D-galactosaminylproteoglycan + UDP  (cytosol)
   Genes: pmu:PM0775

45. (FeFe)-hydrogenase, EC 1.12.7.2, 1.12.99.-
   2 Reducedferredoxin + 2 H+ ⇌ 2 Oxidizedferredoxin + H2  (cytosol)
   Genes: hti:HTIA_2019 or barc:AOA65_1904 or thg:TCELL_1277

46. rxn41598_c, EC 1.18.6.2
   40 H2O + 40 ATP + N2 + 12 Reduced-ferredoxins ⇌ 40 ADP + 40 Phosphate + 2 NH3 + 26 H+ + 3 H2 + 12 Oxidized-ferredoxins  (cytosol)

47. Udp-Glucose:1,2-Diacyl-3-O-(Alpha-D-Glucopyranosyl)-Sn-Glycerol (1->2) Glucosyltransferase, EC 2.4.1.208
   1,2-Diacyl-3-O-(alpha-D-glucopyranosyl)-sn-glycerol + UDP-glucose ⇌ Glcalpha1->2Glcalpha1->3acyl2Gro + UDP  (cytosol)
   Genes: ddh:Desde_0687

48. Diphthine:ammonia ligase (ADP-forming), EC 6.3.1.14, 6.3.2.22
   Diphthine + ATP + NH3 ⇌ Diphthamide + ADP + Phosphate + H+  (cytosol)
   Genes: deo:CAY53_01725

49. [enzyme]-S-sulfanylcysteine:tRNA-uridine sulfurtransferase(ATP-hydrolysing), EC 2.8.1.4
   tRNA uridine + C15812 + ATP ⇌ tRNA containing s2U + C15811 + PPi + AMP  (cytosol)
   Genes: ebv:F0358_00955 or orh:Ornrh_0608

50. dTDPglucose 4-epimerase, EC 5.1.3.2
   dTDPglucose ⇌ dTDP-galactose  (cytosol)
   Genes: barc:AOA65_2040 or mste:MSTE_04607 or ebv:F0358_08125

51. 2-dehydro-L-idonate:NADP+ 5-oxidoreductase, EC 1.1.1.274
   2-Dehydro-D-galactonate + NADP ⇌ 2,5-diketo-D-gluconate + NADPH + H+  (cytosol)
   Genes: oan:Oant_3013

52. tRNA-guanine:queuine tRNA-ribosyltransferase, EC 2.4.2.29
   Base Q + tRNA guanine ⇌ tRNA queuine + Guanine  (cytosol)
   Genes: psf:PSE_3210 or ebv:F0358_03280

53. 4-(phosphonooxy)threonine:NAD oxidoreductase, EC 1.1.1.262
   NAD + 4-(Phosphonooxy)-threonine → NADH + CO2 + 3-Amino-2-oxopropyl phosphate  (cytosol)
   Genes: rhj:HZY79_12550 or cnr:EB819_00230

54. Se-Adenosylselenohomocysteine hydrolase, EC 3.3.1.1
   Se-Adenosylselenohomocysteine + H2O ⇌ Selenohomocysteine + Adenosine  (cytosol)
   Genes: ebv:F0358_02765

55. L-Serine hydro-lyase (adding homocysteine), EC 4.2.1.22
   L-Serine + Selenohomocysteine ⇌ Selenocystathionine + H2O  (cytosol)
   Genes: ebv:F0358_00585 or ebv:F0358_08915

56. tRNA containing 5-carboxymethylaminomethyl-2-thiouridine:oxygenoxidoreductase, EC 1.5.3.-
   tRNA containing cnm5s2U + H2O + O2 ⇌ tRNA containing 5-aminomethyl-2-thiouridine + H2O2 + Glyoxalate  (cytosol)
   Genes: lmay:DPV73_03755

57. S-adenosyl-L-methionine:tRNA 5-methylaminomethyl-2-thiouridinemethyltransferase, EC 2.1.1.61
   tRNA containing 5-aminomethyl-2-thiouridine + S-Adenosyl-L-methionine ⇌ tRNA containing 5-methylaminomethyl-2-thiouridylate + S-Adenosyl-homocysteine + H+  (cytosol)
   Genes: lmay:DPV73_03755

58. N-acyl-L-homoserine-lactone lactonohydrolase, EC 3.1.1.81
   N-Acyl-L-homoserine lactone + H2O ⇌ N-Acyl-L-homoserine + H+  (cytosol)
   Genes: dhy:DESAM_22845 or srl:SOD_c29960

59. Glycodeoxycholate amidohydrolase, EC 3.5.1.24
   Glycodeoxycholate + H2O ⇌ Deoxycholate + Glycine  (cytosol)
   Genes: mmed:Mame_02196

60. Taurodeoxycholate amidohydrolase, EC 3.5.1.24
   Taurodeoxycholate + H2O ⇌ Taurine + Deoxycholate  (cytosol)
   Genes: mmed:Mame_02196

61. (5-L-Glutamyl)-Peptide:Se-Methylselenocysteine 5-Glutamyltransferase, EC 2.3.2.2
   Se-Methylselenocysteine + (5-L-Glutamyl)-peptide ⇌ 5-L-Glutamyl-Se-methylselenocysteine + Peptide  (cytosol)
   Genes: ebv:F0358_06610

62. gamma-glutamyltranspeptidase family protein, EC 2.3.2.2
   Leukotriene C4 + H2O ⇌ LTD4 + 2-Aminoglutaric acid  (cytosol)
   Genes: ebv:F0358_06610

63. Gamma Glutamyl Beta Aminopropiononitrile Amidohydrolase
   2-Aminoglutaric acid + H+ + L-3-Cyanoalanine → gamma-Glutamyl-3-aminopropiononitrile + H2O + CO2  (cytosol)
   Genes: ebv:F0358_06610

64. diacylglycerol kinase (n-C16:0), EC 2.7.1.107
   1,2-Diacyl-sn-glycerol dihexadecanoyl + ATP ⇌ 1,2-dihexadecanoyl-sn-glycerol 3-phosphate + ADP  (cytosol)

65. Phospholipase A1 (phosphatidate, n-C16:0) (periplasm), EC 3.1.1.32
   H2O + 1,2-dihexadecanoyl-sn-glycerol 3-phosphate ⇌ 2-hexadecanoyl-sn-glycerol 3-phosphate + H+ + Palmitate  (cytosol)

66. Lysophospholipase L2 (2-acylglycerophosphotidate, n-C16:0), EC 3.1.1.5
   H2O + 2-hexadecanoyl-sn-glycerol 3-phosphate ⇌ 2 H+ + Glycerol-3-phosphate + Palmitate  (cytosol)

67. Phosphatidylglycerol synthase (n-C14:0), EC 2.7.8.5
   CDP-1,2-ditetradecanoylglycerol + Glycerol-3-phosphate ⇌ CMP + Phosphatidylglycerophosphate ditetradecanoyl  (cytosol)

68. Lipid composition
   0.005 Phosphatidylglycerophosphate ditetradecanoyl + 0.005 Phosphatidylglycerophosphate dihexadecanoyl + 0.005 Phosphatidylglycerol dioctadecanoyl + 0.005 Diglucosyl-1,2 dipalmitoylglycerol + 0.005 Monoglucosyl-1,2 dipalmitoylglycerol + 0.005 Diglucosyl-1,2 dimyristoylglycerol + 0.005 Monoglucosyl-1,2 dimyristoylglycerol → Lipid  (cytosol)

69. Lysophospholipase L2 (2-acylglycerophosphotidate, n-C18:0), EC 3.1.1.5
   2-octadecanoyl-sn-glycerol 3-phosphate + H2O ⇌ ocdca + 2 H+ + Glycerol-3-phosphate  (cytosol)

70. Phosphatidylglycerol synthase (n-C16:0), EC 2.7.8.5
   CDP-1,2-dihexadecanoylglycerol + Glycerol-3-phosphate ⇌ CMP + Phosphatidylglycerophosphate dihexadecanoyl  (cytosol)

71. Sn-Glycerol-3-Phosphate:D-Glucose 6-Phosphotransferase, EC 2.7.1.142
   Glycerol-3-phosphate + beta-D-Glucose ⇌ Glycerol + beta-D-Glucose 6-phosphate  (cytosol)

72. cardiolipin synthase (periplasmic, n-C18:0)
   2 Phosphatidylglycerol dioctadecanoyl ⇌ cardiolipin tetraoctadecanoyl + Glycerol  (cytosol)

73. cardiolipin hydrolase (periplasm, n-C18:0)
   cardiolipin tetraoctadecanoyl + H2O ⇌ 1,2-dioctadecanoyl-sn-glycerol 3-phosphate + Phosphatidylglycerol dioctadecanoyl  (cytosol)

74. Phospholipase A1 (phosphatidate, n-C18:0) (periplasm), EC 3.1.1.32
   H2O + 1,2-dioctadecanoyl-sn-glycerol 3-phosphate ⇌ H+ + ocdca + 2-octadecanoyl-sn-glycerol 3-phosphate  (cytosol)

75. glycerol-3-phosphate acyltransferase (C14:0), EC 2.3.1.15
   Glycerol-3-phosphate + Myristoyl-ACP ⇌ ACP + 1-tetradecanoyl-sn-glycerol 3-phosphate  (cytosol)

76. 1-tetradecanoyl-sn-glycerol 3-phosphate O-acyltransferase (n-C14:0), EC 2.3.1.51
   1-tetradecanoyl-sn-glycerol 3-phosphate + H+ + Myristoyl-ACP ⇌ 1,2-ditetradecanoyl-sn-glycerol 3-phosphate + ACP  (cytosol)

77. diacylglycerol kinase (n-C14:0), EC 2.7.1.107
   ATP + 1,2-Diacyl-sn-glycerol ditetradecanoyl ⇌ ADP + 1,2-ditetradecanoyl-sn-glycerol 3-phosphate  (cytosol)

78. CDP-diacylglycerol synthetase (n-C14:0), EC 2.7.7.41
   CTP + 1,2-ditetradecanoyl-sn-glycerol 3-phosphate ⇌ PPi + H+ + CDP-1,2-ditetradecanoylglycerol  (cytosol)

79. CDP-diacylglycerol synthetase (n-C16:0), EC 2.7.7.41
   CTP + 1,2-dihexadecanoyl-sn-glycerol 3-phosphate ⇌ PPi + H+ + CDP-1,2-dihexadecanoylglycerol  (cytosol)

80. Sodium Pump, EC 3.6.3.9, 7.2.2.l
   3 Na+ [extracellular] + H2O [extracellular] + ATP [cytosol] + 2 K+ [extracellular] ⇌ 2 K+ [cytosol] + 3 Na+ [cytosol] + ADP [cytosol] + Phosphate [cytosol] + H+ [cytosol]

81. Peptidoglycan synthesis
   Undecaprenyl-diphospho-N-acetylmuramoyl-(N-acetylglucosamine)-L-alanyl-gamma-D-glutamyl-L-lysyl-D-alanyl-D-alanine + Undecaprenyl-diphospho-N-acetylmuramoyl--N-acetylglucosamine-L-ala-D-glu-meso-2-6-diaminopimeloyl-D-ala-D-ala + 4 ATP + H2O → generic peptidoglycan (mass) + Bactoprenyl diphosphate + 0.5 D-Alanine + 4 ADP + 4 Phosphate  (cytosol)

82. Gram positive cell wall biosynthesis
   0.05 Teichoic acid + 1.5 generic peptidoglycan (mass) → Cell Wall polymer  (cytosol)

83. mevalonate kinase (utp)
   UTP + Mevalonic acid ⇌ UDP + H+ + 5-phosphomevalonate  (cytosol)

84. myristoyl-UDP-glucosyltransferase (monoglucosyl)
   1,2-Diacyl-sn-glycerol ditetradecanoyl + UDP-glucose ⇌ UDP + Monoglucosyl-1,2 dimyristoylglycerol  (cytosol)

85. myristoyl-UDP-glucosyltransferase (diglucosyl)
   Monoglucosyl-1,2 dimyristoylglycerol + UDP-glucose ⇌ Diglucosyl-1,2 dimyristoylglycerol + UDP  (cytosol)

86. alcohol dehydrogenase [NAD(P)+], EC 1.1.1.71
   NAD + H+ + Fenchyl alcohol ⇌ (S)-(-)-Citronellal + NADH  (cytosol)

87. Aldehyde Dehydrogenase [Nad(P)+], EC 1.2.1.5
   H2O + NAD + (S)-(-)-Citronellal ⇌ NADH + Decanoate  (cytosol)

88. DNA replication
   dATP + 0.5 dCTP + TTP + 0.5 dGTP + 4 ATP + H2O → DNA replication + 4 ADP + 4 Phosphate + PPi  (cytosol)

89. Glucosamine-6-phosphate deaminase
   H2O + D-Glucosamine1-phosphate ⇌ NH3 + D-fructose-6-phosphate  (cytosol)

90. acyl-CoA dehydrogenase (isovaleryl-CoA), EC 1.3.99.10
   NAD + Isovaleryl-CoA ⇌ NADH + H+ + Dimethylacryloyl-CoA  (cytosol)

91. Teichoic acid biosynthesis
   N-Acetyl-beta-D-mannosaminyl-1,4-N-acetyl-D- glucosaminyldiphosphoundecaprenol + CDPglycerol → CMP + Teichoic acid  (cytosol)

92. RNA transcription
   0.5 CTP + 0.5 UTP + 2 ATP + 0.5 GTP + H2O → RNA transcription + 2 ADP + 2 Phosphate + PPi  (cytosol)

93. palmitoyl-UDP-glucosyltransferase (monoglucosyl)
   UDP-glucose + 1,2-Diacyl-sn-glycerol dihexadecanoyl ⇌ UDP + Monoglucosyl-1,2 dipalmitoylglycerol  (cytosol)

94. palmitoyl-UDP-glucosyltransferase (diglucosyl)
   UDP-glucose + Monoglucosyl-1,2 dipalmitoylglycerol ⇌ UDP + Diglucosyl-1,2 dipalmitoylglycerol  (cytosol)

95. Cofactor Pool
   0.005 BIOT + 0.005 PAN + 0.005 Pyridoxol + 0.005 Folate + 0.005 Nicotinamide + 0.005 ABEE + 0.005 Riboflavin + 0.005 Thiamin + 0.005 Co2+ + 0.005 Mn2+ + 0.005 Mg + 0.005 Na+ + 0.005 Ca2+ + 0.005 Fe2+ + 0.005 K+ + 0.005 Cl- + 0.005 Acetyl-CoA + 0.0005 CoA + 0.0005 FAD + 0.005 NAD + 0.005 NADH + 0.005 NADP + 0.005 NADPH + 0.005 ATP + 0.005 ADP + 0.5 Phosphate + 0.005 PPi + 0.005 GTP + 0.005 GDP → Cofactor Pool  (cytosol)

96. rxn40643_c, EC 1.14.14.47
   3 Reduced-flavodoxins + 4 O2 + 2 L-Arginine + 4 H+ ⇌ 2 NO + 3 Oxidized-flavodoxins + 4 H2O + 2 Citrulline  (cytosol)

97. Acetyl-Coa Carboxylase (Biotin-Dependent), EC 6.4.1.2
   Carboxybiotin-carboxyl-carrier protein + Acetyl-CoA ⇌ Holo-[carboxylase] + Malonyl-CoA  (cytosol)
   Genes: ebv:F0358_16935 or ebv:F0358_07800

98. B-Ketoacyl Synthetase (Palmitate, N-C16:0)
   14 NADPH + Acetyl-CoA + 20 H+ + 7 Malonyl-CoA → 6 H2O + 14 NADP + 8 CoA + 7 CO2 + Palmitate  (cytosol)

99. B-Ketoacyl Synthetase (Octadecanoate)
   16 NADPH + Acetyl-CoA + 23 H+ + 8 Malonyl-CoA → 7 H2O + 16 NADP + 9 CoA + 8 CO2 + ocdca  (cytosol)

100. biotin carboxylase, EC 6.3.4.14
   ATP + H2CO3 + Holo-[carboxylase] ⇌ ADP + Phosphate + H+ + Carboxybiotin-carboxyl-carrier protein  (cytosol)
   Genes: ebv:F0358_08490

101. Cyanoglycoside glucohydrolase, EC 3.2.1.21
   Cyanoglycoside + H2O ⇌ Cyanohydrin + D-Glucose  (cytosol)
   Genes: bis:DXK01_002960 or ebv:F0358_14700

102. UDPglucose:(S)-4-hydroxymandelonitrile beta-D-glucosyltransferase, EC 2.4.1.178, 2.4.1.63, 2.4.1.85
   UDP-glucose + Cyanohydrin ⇌ Cyanoglycoside + UDP  (cytosol)

Genes: efal:FH779_07410, ebv:F0358_00250, ebv:F0358_12405, ebv:F0358_09930, ebv:F0358_06345, mtun:MTUNDRAET4_0241.2, ppw:PputW619_4318, ppb:PPUBIRD1_0911, tpz:Tph_c18470, ssr:SALIVB_1124, asm:MOUSESFB_0218, roc:HF520_02550, afla:FHG64_01435, ebv:F0358_08530, lys:LBYS11_15145, ebv:F0358_09340, non:NOS3756_29020, ebv:F0358_09350, cth:Cthe_0605, pcr:Pcryo_0212, ebv:F0358_00585, ebv:F0358_08915, btho:Btheta7330_02882, psin:CAK95_10775, elb:VO54_01072, sld:T261_0279, ebv:F0358_13815, ebv:F0358_11790, chk:D4L85_31480, mpy:Mpsy_3013, tjr:TherJR_1765, acp:A2cp1_1566, acaa:ACAN_0617, sat:SYN_00875, ahs:AHALO_0126, caby:Cabys_1654, ade:Adeh_3473, alp:LPB137_03155, sua:Saut_1873, ebv:F0358_11390, bxe:Bxe_C1266, efd:EFD32_0104, dat:HRM2_16600, ebv:F0358_09570, bcz:BCE33L3128, cvi:CV_0290, ebv:F0358_01135, sfk:KY5_6107, vow:A9237_25625, grl:LPB144_01635, ebv:F0358_02675, afl:Aflv_2188, dex:HWD60_19045, noa:BKM31_10935, age:AA314_06455, ops:A8A54_00705, tmo:TMO_0687, aar:Acear_1950, ebv:F0358_16935, ebv:F0358_07800, adi:B5T_01138, hhy:Halhy_4875, lao:AOX59_01315, nph:NP_2456A, mict:FIU95_00210, ock:EXM22_01115, sfc:Spiaf_2502, rar:RIA_1891, sta:STHERM_c19760, ebv:F0358_13590, lacs:H4075_01895, ebv:F0358_09415, metg:HT051_00430, ebv:F0358_11575, ebv:F0358_04700, pfla:Pflav_073950, bph:Bphy_7479, ebv:F0358_05410, bbru:Bbr_1586, psn:Pedsa_1026, fbt:D770_25305, lagg:B0E33_10030, ebv:F0358_08150, gfo:GFO_2283, dsd:GD606_05035, ebv:F0358_11940, ebv:F0358_06405, bis:DXK01_002960, ebv:F0358_14700, ljf:FI9785_1676, lje:BUE77_07800, dat:HRM2_10850, ebv:F0358_12010, kst:KSMBR1_2007, labr:CHH27_23470, ebv:F0358_03580, hyf:DTO96_101282, ebv:F0358_03575, ebv:F0358_02395, ebv:F0358_03215, rub:GBA63_11955, ebv:F0358_05090, metb:AW729_07185, ebv:F0358_07570, pmu:PM0775, ebv:F0358_01690, ebv:F0358_05790, hti:HTIA_2019, barc:AOA65_1904, thg:TCELL_1277, ddh:Desde_0687, deo:CAY53_01725, ebv:F0358_00955, orh:Ornrh_0608, barc:AOA65_2040, mste:MSTE_04607, ebv:F0358_08125, ebv:F0358_08490, oan:Oant_3013, psf:PSE_3210, ebv:F0358_03280, rhj:HZY79_12550, cnr:EB819_00230, van:VAA_03252, ebv:F0358_02765, lmay:DPV73_03755, dhy:DESAM_22845, srl:SOD_c29960, mmed:Mame_02196, ebv:F0358_06610